862515.4 (emmamglass/ProbioticsAndWomensHealth): Purine metabolism
Organism: Hoylesella marshii DSM 16973 = JCM 13450
65 reactions and 55 genes.
The model file names no subsystems; reactions are grouped by the subsystem or pathway that their identifiers have in BiGG, VMH, KEGG or MetaCyc, so a group may be only a fragment of its pathway.
The model names genes by KEGG entries, such as mgry:MSR1_13870. These are probably homologs, not this organism's own genes.

reaction | equation | compartment | EC | gene rule | PMID
3.6.4.9-RXN | H2O + ATP → ADP + Phosphate + H+ | cytosol | 3.6.1.15, 3.6.1.3, 3.6.1.5 | mgry:MSR1_13870 or peo:AS203_09430 or scs:Sta7437_4790 | -
2'-Deoxyguanosine 5'-diphosphate:oxidized-thioredoxin | GDP + trdrd ⇌ dGDP + H2O + trdox | cytosol | 1.17.4.1 | peo:AS203_06495 | -
dATP:pyruvate O2-phosphotransferase | Phosphoenolpyruvate + H+ + dGDP ⇌ Pyruvate + dGTP | cytosol | 2.7.1.40 | pdn:HMPREF9137_0096 | -
GTP:pyruvate 2-O-phosphotransferase | GDP + Phosphoenolpyruvate + H+ ⇌ Pyruvate + GTP | cytosol | 2.7.1.40 | pdn:HMPREF9137_0096 | -
dATP:pyruvate 2-O-phosphotransferase | Phosphoenolpyruvate + H+ + dADP ⇌ dATP + Pyruvate | cytosol | 2.7.1.40 | pdn:HMPREF9137_0096 | -
2'-Deoxyadenosine 5'-Triphosphate:Oxydized-Thioredoxin 2'-Oxidoreductase | ATP + trdrd ⇌ H2O + dATP + trdox | cytosol | 1.17.4.2 | cace:CACET_c36640 | -
2'-Deoxyadenosine 5'-diphosphate:oxidized-thioredoxin | ADP + trdrd ⇌ dADP + H2O + trdox | cytosol | 1.17.4.1 | peo:AS203_06495 | -
Atp:Damp Phosphotransferase | ATP + H+ + dAMP ⇌ ADP + dADP | cytosol | 2.7.4.11, 2.7.4.3 | pdt:Prede_0280 | -
2'-Deoxyguanosine 5'-Triphosphate:Oxydized-Thioredoxin 2'-Oxidoreductase | GTP + trdrd ⇌ H2O + dGTP + trdox | cytosol | 1.17.4.2 | cace:CACET_c36640 | -
dGTP triphosphohydrolase | dGTP + H2O ⇌ Deoxyguanosine + Triphosphate + H+ | cytosol | 3.1.5.1 | poc:NCTC13071_02577 | -
2'-Deoxyguanosine 5'-triphosphate diphosphohydrolase | H2O + dGTP → PPi + 2 H+ + dGMP | cytosol | 3.6.1.-, 3.6.1.19 | bun:Bun01g_36390 or pdt:Prede_1368 | -
Dgmp Phosphotransferase | dGMP + ATP + H+ ⇌ ADP + dGDP | cytosol | 2.7.4.12, 2.7.4.8 | boa:Bovatus_01960 | -
2'-Deoxyguanosine 5'-monophosphate phosphohydrolase | H2O + dGMP → Phosphate + Deoxyguanosine | cytosol | 3.1.3.5 | mip:AXH82_10840 or peo:AS203_09005 or ibu:IB211_02952c or peo:AS203_01950 or dun:FDZ78_08885 or ble:BleG1_3371 | -
Gtp Diphosphokinase | ATP + GTP ⇌ Guanosine 5'-triphosphate,3'-diphosphate + AMP + 2 H+ | cytosol | 2.7.6.5 | poc:NCTC13071_01126 or poc:NCTC13071_00164 | -
Guanosine-5'-Triphosphate,3'-Diphosphate Pyrophosphatase | H2O + Guanosine 5'-triphosphate,3'-diphosphate → Phosphate + H+ + Guanosine 3',5'-bis(diphosphate) | cytosol | 3.6.1.11, 3.6.1.40 | tid:Thein_0147 | -
Guanosine-3',5'-bis(diphosphate) 3'-pyrophosphohydrolase | Guanosine 3',5'-bis(diphosphate) + H2O → PPi + GDP | cytosol | 3.1.7.2 | poc:NCTC13071_01126 or poc:NCTC13071_00164 | -
Sulfate Adenylyltransferase | APS + PPi → Sulfate + ATP | cytosol | 2.7.7.4 | bbt:BBta_6984 or pmob:HG718_01310 or fte:Fluta_3921 or azc:AZC_0928 or aol:S58_11700 or swd:Swoo_1687 or age:AA314_06455 or gxy:GLX_06220 | -
Adenylylsulfate Kinase | ATP + APS ⇌ 3-phosphoadenylylsulfate + ADP + H+ | cytosol | 2.7.1.25 | bbt:BBta_6984 or pmob:HG718_01310 or azc:AZC_0928 or aol:S58_11700 or age:AA314_06455 or gxy:GLX_06220 | -
Adenylate Cyclase, Nucleus | ATP → cAMP + PPi + H+ | cytosol | 4.6.1.1 | cyc:PCC7424_5004 or marb:CJ263_19585 or lfs:HFV01_24045 or pdt:Prede_0122 or bof:FQV39_14950 | -
Guanylate Cyclase, Nucleus | GTP → cGMP + PPi + H+ | cytosol | 4.6.1.1, 4.6.1.2 | cyc:PCC7424_5004 or marb:CJ263_19585 or lfs:HFV01_24045 or pdt:Prede_0122 or bof:FQV39_14950 | -
5'-Nucleotidase | H2O + AMP → Adenosine + Phosphate | cytosol | 3.1.3.5 | mip:AXH82_10840 or peo:AS203_09005 or ibu:IB211_02952c or peo:AS203_01950 or dun:FDZ78_08885 or ble:BleG1_3371 | -
Purine Nucleoside Phosphorylase | Phosphate + Adenosine ⇌ Adenine + Ribose 1-phosphate | cytosol | 2.4.2.1 | peo:AS203_02085 | -
ADENPRIBOSYLTRAN-RXN | PRPP + Adenine → PPi + AMP + H+ | cytosol | 2.4.2.7, 2.4.2.8 | pro:HMPREF0669_01106 or peo:AS203_11930 | -
Deoxyadenosine:orthophosphate ribosyltransferase | Adenine + deoxyribose-1-phosphate → Phosphate + Deoxyadenosine | cytosol | 2.4.2.1 | peo:AS203_02085 | -
Inosine:Phosphate Alpha-D-Ribosyltransferase | HYXN + Ribose 1-phosphate → Phosphate + Inosine | cytosol | 2.4.2.1, 2.4.2.15 | peo:AS203_02085 | -
5'-AMP nucleotidase | IMP + H2O ⇌ Inosine + Phosphate | cytosol | 3.1.3.5, 3.1.3.99 | mip:AXH82_10840 or peo:AS203_09005 or ibu:IB211_02952c or peo:AS203_01950 or dun:FDZ78_08885 or ble:BleG1_3371 | -
Xanthosine:Orthophosphate Ribosyltransferase | XAN + Ribose 1-phosphate → Phosphate + Xanthosine | cytosol | 2.4.2.-, 2.4.2.1 | peo:AS203_02085 | -
Purine Nucleoside Phosphorylase | Guanine + Ribose 1-phosphate → Phosphate + Guanosine | cytosol | 2.4.2.1, 2.4.2.15 | peo:AS203_02085 | -
5'-AMP nucleotidase | H2O + GMP ⇌ Guanosine + Phosphate | cytosol | 3.1.3.5 | mip:AXH82_10840 or peo:AS203_09005 or ibu:IB211_02952c or peo:AS203_01950 or dun:FDZ78_08885 or ble:BleG1_3371 | -
2'-Deoxyadenosine 5'-monophosphate phosphohydrolase | dAMP + H2O → Deoxyadenosine + Phosphate | cytosol | 3.1.3.5 | mip:AXH82_10840 or peo:AS203_09005 or ibu:IB211_02952c or peo:AS203_01950 or dun:FDZ78_08885 or ble:BleG1_3371 | -
Glutamine Ribosylpyrophosphate 5-Phosphate Amidotransferase | H2O + L-Glutamine + PRPP → 5-Phosphoribosylamine + PPi + L-Glutamate + H+ | cytosol | 2.4.2.14 | poc:NCTC13071_01780 | -
Phosphoribosylglycinamide Synthetase | ATP + Glycine + 5-Phosphoribosylamine → GAR + ADP + Phosphate + H+ | cytosol | 6.3.4.13 | peo:AS203_02840 | -
Phosphoribosylglycinamide Formyltransferase | 10-Formyltetrahydrofolate + GAR ⇌ H+ + Tetrahydrofolate + N-Formyl-GAR | cytosol | 2.1.2.2 | pit:PIN17_A1124 | -
10-Formyltetrahydrofolate:5'-phosphoribosyl-5-amino-4- | 10-Formyltetrahydrofolate + AICAR ⇌ FAICAR + Tetrahydrofolate | cytosol | 2.1.2.3 | alq:C7Y71_005445 or pje:CRM71_02090 | -
IMP 1,2-hydrolase (decyclizing) | FAICAR → H2O + IMP | cytosol | 2.1.2.3, 3.5.4.10 | alq:C7Y71_005445 or pje:CRM71_02090 | -
IMP dehydrogenase | H2O + NAD + IMP ⇌ NADH + H+ + XMP | cytosol | 1.1.1.205 | poc:NCTC13071_00691 or mig:Metig_1011 | -
Gmp Synthetase | XMP + ATP + NH3 → GMP + PPi + AMP + 3 H+ | cytosol | 6.3.4.1, 6.3.5.2 | peo:AS203_04955 | -
Guanylate Kinase | ATP + H+ + GMP ⇌ ADP + GDP | cytosol | 2.7.4.8 | boa:Bovatus_01960 | -
GMP synthase | H2O + ATP + L-Glutamine + XMP → PPi + AMP + L-Glutamate + 3 H+ + GMP | cytosol | 6.3.5.2 | peo:AS203_04955 | -
Xanthosine 5'-Phosphate Phosphohydrolase | H2O + XMP → Xanthosine + Phosphate | cytosol | 3.1.3.5 | mip:AXH82_10840 or peo:AS203_09005 or ibu:IB211_02952c or peo:AS203_01950 or dun:FDZ78_08885 or ble:BleG1_3371 | -
ADENYLOSUCCINATE-SYNTHASE-RXN | GTP + L-Aspartate + IMP → Phosphate + GDP + 2 H+ + Adenylosuccinate | cytosol | 6.3.4.4 | peo:AS203_02600 | -
6-N-(1,2-dicarboxyethyl)AMP AMP-lyase | Adenylosuccinate ⇌ AMP + Fumarate | cytosol | 4.3.2.2 | pdn:HMPREF9137_0243 | -
6-N-(1,2-Dicarboxyethyl)Amp Amp-Lyase | SAICAR ⇌ AICAR + Fumarate | cytosol | 4.3.2.2 | pdn:HMPREF9137_0243 | -
Phosphoribosylformylglycinamidine Synthase | N-Formyl-GAR + H2O + ATP + L-Glutamine → 5'-Phosphoribosylformylglycinamidine + ADP + Phosphate + L-Glutamate + H+ | cytosol | 6.3.5.3 | peo:AS203_10270 | -
Phosphoribosylformylglycinamidine Cyclo-Ligase | ATP + 5'-Phosphoribosylformylglycinamidine ⇌ AIR + ADP + Phosphate + H+ | cytosol | 6.3.3.1 | pru:PRU_0720 or clt:CM240_2724 | -
2'-Deoxyinosine-5'-triphosphate pyrophosphohydrolase | dITP + H2O → dIMP + PPi + 2 H+ | cytosol | 3.6.1.-, 3.6.1.19 | bun:Bun01g_36390 or pdt:Prede_1368 | -
XTP pyrophosphohydrolase | XTP + H2O → PPi + 2 H+ + XMP | cytosol | 3.6.1.-, 3.6.1.19, 3.6.1.66 | bun:Bun01g_36390 or pdt:Prede_1368 | -
GTP diphosphohydrolase (diphosphate-forming) | H2O + GTP → PPi + 2 H+ + GMP | cytosol | 3.6.1.19, 3.6.1.8 | bun:Bun01g_36390 or pdt:Prede_1368 | -
Inosine 5'-triphosphate pyrophosphohydrolase | H2O + ITP → PPi + 2 H+ + IMP | cytosol | 3.6.1.-, 3.6.1.19, 3.6.1.8 | bun:Bun01g_36390 or pdt:Prede_1368 | -
Diphosphate 5-Phospho-Alpha-D-Ribosyltransferase | PRPP + Guanine → PPi + H+ + GMP | cytosol | 2.4.2.22, 2.4.2.7, 2.4.2.8 | pro:HMPREF0669_01580 or pro:HMPREF0669_01106 or peo:AS203_11930 | -
2',3'-Cyclic GMP 3'-nucleotidohydrolase | 2',3'-Cyclic GMP + H2O ⇌ Gp + H+ | cytosol | 3.1.4.16 | ibu:IB211_02952c or peo:AS203_04765 | -
3'-nucleotidase (GMP) | H2O + Gp → Phosphate + Guanosine | cytosol | 3.1.3.6 | ibu:IB211_02952c or peo:AS203_04765 | -
2',3'-Cyclic AMP 3'-nucleotidohydrolase | 2',3'-Cyclic AMP + H2O ⇌ 3'-AMP + H+ | cytosol | 3.1.4.16 | ibu:IB211_02952c or peo:AS203_04765 | -
3'-Adenosine monophosphate phosphohydrolase | H2O + 3'-AMP → Phosphate + Adenosine | cytosol | 3.1.3.6 | ibu:IB211_02952c or peo:AS203_04765 | -
Guanine Deaminase | H2O + H+ + Guanine → NH3 + XAN | cytosol | 3.5.4.3 | peo:AS203_01020 | -
Xmp:Pyrophosphate Phosphoribosyltransferase | XAN + PRPP → PPi + H+ + XMP | cytosol | 2.4.2.22, 2.4.2.8 | pro:HMPREF0669_01580 or pro:HMPREF0669_01106 | -
Hypoxanthine Phosphoribosyltransferase | HYXN + PRPP → PPi + H+ + IMP | cytosol | 2.4.2.8 | pro:HMPREF0669_01106 | -
APS:ATP adenylyltransferase | ATP + APS → AppppA + Sulfate + H+ | cytosol | 2.7.7.53 | mets:DK389_12320 | -
ADP:ATP adenylyltransferase | ATP + ADP → Phosphate + H+ + AppppA | cytosol | 2.7.7.53 | mets:DK389_12320 | -
Phosphoribosylaminoimidazole-Succinocarboxamide Synthetase | 5'-Phosphoribosyl-4-carboxy-5-aminoimidazole + ATP + L-Aspartate → ADP + Phosphate + 2 H+ + SAICAR | cytosol | 6.3.2.6 | pje:CRM71_10900 | -
5-carboxyamino-1-(5-phospho-D-ribosyl)imidazole carboxymutase | 5'-Phosphoribosyl-4-carboxy-5-aminoimidazole → 5-phosphoribosyl-5-carboxyaminoimidazole + H+ | cytosol | 5.4.99.18 | peo:AS203_11005 | -
1-(5'-Phosphoribosyl)-5-Amino-4-Imidazolecarboxamide:Pyrophosphate Phosphoribosyltransferase | 5-Amino-4-imidazolecarboxyamide + PRPP → AICAR + PPi + H+ | cytosol | 2.4.2.7 | peo:AS203_11930 | -
Adenylokinase | ATP + AMP + H+ ⇌ 2 ADP | cytosol | 2.7.4.3 | pdt:Prede_0280 | -
Deoxyguanosine:orthophosphate ribosyltransferase | Guanine + deoxyribose-1-phosphate → Phosphate + Deoxyguanosine | cytosol | 2.4.2.1, 2.4.2.4 | peo:AS203_02085 | -
Deoxyinosine:orthophosphate ribosyltransferase | HYXN + deoxyribose-1-phosphate → Deoxyinosine + Phosphate | cytosol | 2.4.2.1, 2.4.2.4 | peo:AS203_02085 | -

Genes: mgry:MSR1_13870, peo:AS203_09430, scs:Sta7437_4790, poc:NCTC13071_02577, peo:AS203_06495, poc:NCTC13071_01126, poc:NCTC13071_00164, peo:AS203_04955, bbt:BBta_6984, pmob:HG718_01310, fte:Fluta_3921, azc:AZC_0928, aol:S58_11700, swd:Swoo_1687, age:AA314_06455, gxy:GLX_06220, pdn:HMPREF9137_0096, cyc:PCC7424_5004, marb:CJ263_19585, lfs:HFV01_24045, pdt:Prede_0122, bof:FQV39_14950, boa:Bovatus_01960, cace:CACET_c36640, mip:AXH82_10840, peo:AS203_09005, ibu:IB211_02952c, peo:AS203_01950, dun:FDZ78_08885, ble:BleG1_3371, pdn:HMPREF9137_0243, poc:NCTC13071_01780, bun:Bun01g_36390, pdt:Prede_1368, poc:NCTC13071_00691, mig:Metig_1011, pro:HMPREF0669_01580, pro:HMPREF0669_01106, peo:AS203_11930, peo:AS203_04765, peo:AS203_10270, peo:AS203_01020, alq:C7Y71_005445, pje:CRM71_02090, tid:Thein_0147, mets:DK389_12320, pje:CRM71_10900, peo:AS203_11005, peo:AS203_02600, pru:PRU_0720, clt:CM240_2724, pdt:Prede_0280, peo:AS203_02840, pit:PIN17_A1124, peo:AS203_02085